Tyrosine metabolism in Chlamydomonas reinhardtii
Subsystem of iCre1355_hetero (FarukEfe/McMasterU-iGEM-2025-Modelling), a genome-scale metabolic model of Chlamydomonas reinhardtii. It holds 7 reactions and 9 genes.

1. L-tyrosine:2-oxoglutarate aminotransferase (TAT)
   L-Tyrosine + 2-Oxoglutarate <=> 3-(4-Hydroxyphenyl)pyruvate + L-Glutamate  (cytosol)
   Genes: Cre02.g097900.t1.2 or Cre09.g387726.t1.1 or Cre02.g147302.t1.1

2. 3-(4-Hydroxyphenyl)pyruvate keto-enol-isomerase (34HPPYRI), EC 5.3.2.1, 5.3.2.6
   3-(4-Hydroxyphenyl)pyruvate <=> 2-Hydroxy-3-(4-hydroxyphenyl)propenoate  (cytosol)
   Genes: Cre17.g700100.t1.1

3. p-hydroxyphenylpyruvate dioxygenase (HPPD)
   3-(4-Hydroxyphenyl)pyruvate + O2 => Homogentisate + CO2  (cytosol)
   Genes: Cre09.g398993.t1.1 or Cre09.g399030.t1.1

4. homogentisate 1,2-dioxygenase (HGDO)
   Homogentisate + O2 => 4-Maleylacetoacetate + H+  (cytosol)
   Genes: Cre02.g091200.t1.1

5. maleylacetoacetate isomerase (MAAI)
   4-Maleylacetoacetate => 4-Fumarylacetoacetate  (cytosol)
   Genes: Cre11.g467690.t1.1

6. fumarylacetoacetase (FAA)
   4-Fumarylacetoacetate + H2O => Acetoacetate + Fumarate + H+  (cytosol)
   Genes: Cre17.g732802.t1.1

7. maleylacetoacetate isomerase, nucleus (MAAIn), EC 5.2.1.2
   4-Maleylacetoacetate => 4-Fumarylacetoacetate  (nucleus)
   Genes: Cre11.g467690.t1.1